Aminoacyl-tRNA biosynthesis - Candidatus Karelsulcia muelleri Sulcia-ALF
KEGG pathway smv00970
Organism: Candidatus Karelsulcia muelleri Sulcia-ALF (Prokaryotes > Bacteria > Bacteroidota > Karelsulcia)
Projected from a reference pathway through KEGG orthologs, so not all of it need apply to this organism.
Only part of this genome's gene assignments is listed here.
Class: Genetic Information Processing > Translation

[Reactions]
- L-Tyrosine => L-Tyrosyl-tRNA(Tyr). ATP + L-Tyrosine + tRNA(Tyr) <=> AMP + Diphosphate + L-Tyrosyl-tRNA(Tyr) (R02918, EC 6.1.1.1). Catalysed by tyrosyl-tRNA synthetase: tyrS (SULALF_033).
- L-Asparagine => L-Asparaginyl-tRNA(Asn). ATP + L-Asparagine + tRNA(Asn) <=> AMP + Diphosphate + L-Asparaginyl-tRNA(Asn) (R03648, EC 6.1.1.22). Catalysed by asparaginyl-tRNA synthetase: asnS (SULALF_127).
- L-Glutamine => Glutaminyl-tRNA. ATP + L-Glutamine + tRNA(Gln) <=> AMP + Diphosphate + Glutaminyl-tRNA (R03652, EC 6.1.1.18). Catalysed by glutaminyl-tRNA synthetase: glnS (SULALF_014).
- L-Leucine => L-Leucyl-tRNA. ATP + L-Leucine + tRNA(Leu) <=> AMP + Diphosphate + L-Leucyl-tRNA (R03657, EC 6.1.1.4). Catalysed by leucyl-tRNA synthetase: leuS (SULALF_034).
- L-Serine => L-Seryl-tRNA(Ser). ATP + L-Serine + tRNA(Ser) <=> AMP + Diphosphate + L-Seryl-tRNA(Ser) (R03662, EC 6.1.1.11). Catalysed by seryl-tRNA synthetase: serS (SULALF_037).
- L-Tryptophan => L-Tryptophanyl-tRNA(Trp). ATP + L-Tryptophan + tRNA(Trp) <=> AMP + Diphosphate + L-Tryptophanyl-tRNA(Trp) (R03664, EC 6.1.1.2). Catalysed by tryptophanyl-tRNA synthetase: trpS (SULALF_125).
- L-Valine => L-Valyl-tRNA(Val). ATP + L-Valine + tRNA(Val) <=> AMP + Diphosphate + L-Valyl-tRNA(Val) (R03665, EC 6.1.1.9). Catalysed by valyl-tRNA synthetase: valS (SULALF_002).
- L-Serine => L-Seryl-tRNA(Sec). ATP + L-Serine + tRNA(Sec) <=> AMP + Diphosphate + L-Seryl-tRNA(Sec) (R08218, EC 6.1.1.11). Catalysed by seryl-tRNA synthetase: serS.

[Other genes on the map]
- trnN (SULALF_013): tRNA Asn [K14220]
- trnD (SULALF_095): tRNA Asp [K14221]
- trnC (SULALF_018): tRNA Cys [K14222]
- trnQ (SULALF_170): tRNA Gln [K14223]
- trnE (SULALF_167): tRNA Glu [K14224]
- trnH (SULALF_041): tRNA His [K14226]
- trnF (SULALF_035): tRNA Phe [K14231]
- trnP (SULALF_225): tRNA Pro [K14232]
- trnW (SULALF_049): tRNA Trp [K14235]
- trnT (SULALF_053): tRNA Tyr [K14236]
